# Phosphatidylethanolamine Biosynthesis PE(PGE1/16:0) (SMP0127648, PW129267)

Organism: Homo sapiens
Category: Metabolite Pathway / Metabolic

## Reactions among these elements
1. Ethanolamine + Adenosine triphosphate => O-Phosphoethanolamine + Adenosine diphosphate + Hydrogen Ion; catalyst: Choline/ethanolamine kinase (CHKA)
2. Cytidine triphosphate + O-Phosphoethanolamine => Pyrophosphate + CDP-ethanolamine; catalyst: Ethanolamine-phosphate cytidylyltransferase (PCYT2)

## Proteins
Choline/ethanolamine kinase (CHKB, Q9Y259); Ethanolamine-phosphate cytidylyltransferase (PCYT2, Q99447); PhosphatidylSerine SYnthase; Choline/EthanolaminePhosphoTransferase

## Genes in the diagram
CHKA, PTDSS1, PISD, CEPT1

## Metabolites
Adenosine diphosphate; Adenosine triphosphate; Carbon dioxide; CDP-ethanolamine; Choline; Cytidine monophosphate; Cytidine triphosphate; Ethanolamine; Hydrogen Ion; L-Serine; O-Phosphoethanolamine; Phosphatidylcholine; Pyrophosphate

## Description
Phosphatidylethanolamines (PE) are a class of phospholipids that incorporate a phosphoric acid headgroup into a diacylglycerol backbone. They are the second most abundant phospholipid in eukaryotic cell membranes, and contrary to phosphatidylcholine, it is concentrated with phosphatidylserine in the cell membrane's inner leaflet. In Homo sapiens, there exist two phosphatidylethanolamine biosynthesis pathways. In the visualization, all enzymes that are dark green in colour are membrane-localized. The first pathway synthesizes phosphatidylethanolamine from ethanolamine via the Kennedy pathway. First, the cytosol-localized enzyme choline/ethanolamine kinase catalyzes the conversion of choline into phosphocholine. Second, choline-phosphate cytidylyltransferase, localized to the endoplasmic reticulum membrane, catalyzes the conversion of phosphocholine to CDP-choline. Last, choline/ethanolaminephosphotransferase catalyzes phosphatidylcholine biosynthesis from CDP-choline. It requires either magnesium or manganese ions as cofactors. Phosphatidylethanolamine is also synthesized from phosphatidylserine at the mitochondrial inner membrane by phosphatidylserine decarboxylase. Phosphatidylserine, itself, is synthesized using a base-exchange reaction with phosphatidylcholine. This reaction is catalyzed by phosphatidylserine synthase which is located in the endoplasmic reticulum membrane.

## References
PMID 22791820, PMID 10893425, PMID 19915674, PMID 1618328, PMID 16554811, PMID 15489334, PMID 9083101, PMID 14702039